Glycerophospholipid metabolism in Phocaeicola vulgatus ATCC 8482
Subsystem of KBase model GCF_000012825.1, a genome-scale metabolic model of Phocaeicola vulgatus ATCC 8482. It holds 43 reactions and 7 genes.
The model file names no subsystems; reactions are grouped by the subsystem or pathway that their identifiers have in BiGG, VMH, KEGG or MetaCyc, so a group may be only a fragment of its pathway.

- H+ + Myristoyl-ACP + 1-tetradecanoyl-sn-glycerol 3-phosphate → ACP + 1,2-ditetradecanoyl-sn-glycerol 3-phosphate in the cytosol. 1-tetradecanoyl-sn-glycerol 3-phosphate O-acyltransferase (n-C14:0) (EC 2.3.1.51), encoded by BVU_RS11350.
- CTP + 1,2-ditetradecanoyl-sn-glycerol 3-phosphate ⇌ PPi + H+ + CDP-1,2-ditetradecanoylglycerol in the cytosol. CDP-diacylglycerol synthetase (n-C14:0) (EC 2.7.7.41), encoded by BVU_RS09720.
- L-Serine + CDP-1,2-ditetradecanoylglycerol → CMP + 2 H+ + phosphatidylserine ditetradecanoyl in the cytosol. Phosphatidylserine syntase (n-C14:0) (EC 2.7.8.8), encoded by BVU_RS09540.
- 2 H+ + phosphatidylserine ditetradecanoyl ⇌ CO2 + phosphatidylethanolamine ditetradecanoyl in the cytosol. Phosphatidylserine decarboxylase (n-C14:0) (EC 4.1.1.65), encoded by BVU_RS09545.
- ATP + 1,2-Diacyl-sn-glycerol ditetradecanoyl ⇌ ADP + 1,2-ditetradecanoyl-sn-glycerol 3-phosphate in the cytosol. diacylglycerol kinase (n-C14:0) (EC 2.7.1.107), encoded by BVU_RS13890.
- ATP + 1,2-Diacyl-sn-glycerol ditetradec-7-enoyl ⇌ ADP + 1,2-ditetradec-7-enoyl-sn-glycerol 3-phosphate in the cytosol. diacylglycerol kinase (n-C14:1) (EC 2.7.1.107), encoded by BVU_RS13890.
- CTP + 1,2-ditetradec-7-enoyl-sn-glycerol 3-phosphate ⇌ PPi + H+ + CDP-1,2-ditetradec-7-enoylglycerol in the cytosol. CDP-diacylglycerol synthetase (n-C14:1) (EC 2.7.7.41), encoded by BVU_RS09720.
- L-Serine + CDP-1,2-ditetradec-7-enoylglycerol → CMP + 2 H+ + phosphatidylserine ditetradec-7-enoyl in the cytosol. Phosphatidylserine syntase (n-C14:1) (EC 2.7.8.8), encoded by BVU_RS09540.
- 2 H+ + phosphatidylserine ditetradec-7-enoyl ⇌ CO2 + phosphatidylethanolamine ditetradec-7-enoyl in the cytosol. Phosphatidylserine decarboxylase (n-C14:1) (EC 4.1.1.65), encoded by BVU_RS09545.
- H2O + Glycerophosphoglycerol → H+ + Glycerol-3-phosphate + Glycerol in the cytosol. Glycerophosphodiester phosphodiesterase (Glycerophosphoglycerol) (EC 3.1.4.46), encoded by BVU_RS08700.
- NADP + Glycerol-3-phosphate ⇌ NADPH + H+ + Glycerone-phosphate in the cytosol. sn-Glycerol-3-phosphate:NADP+ 2-oxidoreductase (EC 1.1.1.94), encoded by BVU_RS20595. KEGG R00844.
- NAD + Glycerol-3-phosphate ⇌ NADH + H+ + Glycerone-phosphate in the cytosol. sn-Glycerol-3-phosphate:NAD+ 2-oxidoreductase (EC 1.1.1.8, 1.1.1.94), encoded by BVU_RS20595. KEGG R00842.
- H+ + Glycerol-3-phosphate + Octadecanoyl-ACP → ACP + 1-octadecanoyl-sn-glycerol 3-phosphate in the cytosol. glycerol-3-phosphate acyltransferase (C18:0) (EC 2.3.1.15), no gene assigned.
- 2 H+ + Octadecanoyl-ACP + 1-octadecanoyl-sn-glycerol 3-phosphate → ACP + 1,2-dioctadecanoyl-sn-glycerol 3-phosphate in the cytosol. 1-octadecanoyl-sn-glycerol 3-phosphate O-acyltransferase (n-C18:0) (EC 2.3.1.51), encoded by BVU_RS11350.
- CTP + 1,2-dioctadecanoyl-sn-glycerol 3-phosphate ⇌ PPi + H+ + CDP-1,2-dioctadecanoylglycerol in the cytosol. CDP-diacylglycerol synthetase (n-C18:0) (EC 2.7.7.41), encoded by BVU_RS09720.
- L-Serine + CDP-1,2-dioctadecanoylglycerol → CMP + 2 H+ + phosphatidylserine dioctadecanoyl in the cytosol. Phosphatidylserine syntase (n-C18:0) (EC 2.7.8.8), encoded by BVU_RS09540.
- 2 H+ + phosphatidylserine dioctadecanoyl ⇌ CO2 + phosphatidylethanolamine dioctadecanoyl in the cytosol. Phosphatidylserine decarboxylase (n-C18:0) (EC 4.1.1.65), encoded by BVU_RS09545.
- ATP + 1,2-Diacyl-sn-glycerol dioctadecanoyl ⇌ ADP + 1,2-dioctadecanoyl-sn-glycerol 3-phosphate in the cytosol. diacylglycerol kinase (n-C18:0) (EC 2.7.1.107), encoded by BVU_RS13890.
- 1,2-dioctadecanoyl-sn-glycerol 3-phosphate + Phosphatidylglycerol dioctadecanoyl → H2O + cardiolipin tetraoctadecanoyl in the cytosol. cardiolipin hydrolase (periplasm, n-C18:0), no gene assigned.
- Glycerol + cardiolipin tetraoctadecanoyl → 2 Phosphatidylglycerol dioctadecanoyl in the cytosol. cardiolipin synthase (periplasmic, n-C18:0), no gene assigned.
- H+ + Dodecanoyl-ACP + 1-dodecanoyl-sn-glycerol 3-phosphate → ACP + 1,2-didodecanoyl-sn-glycerol 3-phosphate in the cytosol. 1-tetradecanoyl-sn-glycerol 3-phosphate O-acyltransferase (n-C12:0) (EC 2.3.1.51), encoded by BVU_RS11350.
- CTP + 1,2-didodecanoyl-sn-glycerol 3-phosphate ⇌ PPi + H+ + CDP-1,2-didodecanoylglycerol in the cytosol. CDP-diacylglycerol synthetase (n-C12:0) (EC 2.7.7.41), encoded by BVU_RS09720.
- L-Serine + CDP-1,2-didodecanoylglycerol → CMP + 2 H+ + phosphatidylserine didodecanoyl in the cytosol. Phosphatidylserine syntase (n-C12:0) (EC 2.7.8.8), encoded by BVU_RS09540.
- 2 H+ + phosphatidylserine didodecanoyl ⇌ CO2 + phosphatidylethanolamine didodecanoyl in the cytosol. Phosphatidylserine decarboxylase (n-C12:0) (EC 4.1.1.65), encoded by BVU_RS09545.
- ATP + 1,2-Diacyl-sn-glycerol didodecanoyl ⇌ ADP + 1,2-didodecanoyl-sn-glycerol 3-phosphate in the cytosol. diacylglycerol kinase (n-C12:0) (EC 2.7.1.107), encoded by BVU_RS13890.
- H2O + Glycerophosphocholine → H+ + Glycerol-3-phosphate + Choline in the cytosol. sn-Glycero-3-phosphocholine glycerophosphohydrolase (EC 3.1.4.2, 3.1.4.46), encoded by BVU_RS08700. KEGG R01030.
- ATP + 1,2-Diacyl-sn-glycerol dioctadec-11-enoyl ⇌ ADP + 1,2-dioctadec-11-enoyl-sn-glycerol 3-phosphate in the cytosol. diacylglycerol kinase (n-C18:1) (EC 2.7.1.107), encoded by BVU_RS13890.
- CTP + 1,2-dioctadec-11-enoyl-sn-glycerol 3-phosphate ⇌ PPi + H+ + CDP-1,2-dioctadec-11-enoylglycerol in the cytosol. CDP-diacylglycerol synthetase (n-C18:1) (EC 2.7.7.41), encoded by BVU_RS09720.
- L-Serine + CDP-1,2-dioctadec-11-enoylglycerol → CMP + 2 H+ + phosphatidylserine dioctadec-11-enoyl in the cytosol. Phosphatidylserine syntase (n-C18:1) (EC 2.7.8.8), encoded by BVU_RS09540.
- 2 H+ + phosphatidylserine dioctadec-11-enoyl ⇌ CO2 + phosphatidylethanolamine dioctadec-11-enoyl in the cytosol. Phosphatidylserine decarboxylase (n-C18:1) (EC 4.1.1.65), encoded by BVU_RS09545.
- ATP + 1,2-Diacyl-sn-glycerol dihexadecanoyl ⇌ ADP + 1,2-dihexadecanoyl-sn-glycerol 3-phosphate in the cytosol. diacylglycerol kinase (n-C16:0) (EC 2.7.1.107), encoded by BVU_RS13890.
- CTP + 1,2-dihexadecanoyl-sn-glycerol 3-phosphate ⇌ PPi + H+ + CDP-1,2-dihexadecanoylglycerol in the cytosol. CDP-diacylglycerol synthetase (n-C16:0) (EC 2.7.7.41), encoded by BVU_RS09720.
- L-Serine + CDP-1,2-dihexadecanoylglycerol → CMP + 2 H+ + phosphatidylserine dihexadecanoyl in the cytosol. Phosphatidylserine syntase (n-C16:0) (EC 2.7.8.8), encoded by BVU_RS09540.
- 2 H+ + phosphatidylserine dihexadecanoyl ⇌ CO2 + phosphatidylethanolamine dihexadecanoyl in the cytosol. Phosphatidylserine decarboxylase (n-C16:0) (EC 4.1.1.65), encoded by BVU_RS09545.
- H+ + Palmitoyl-ACP + 1-hexadecanoyl-sn-glycerol 3-phosphate → ACP + 1,2-dihexadecanoyl-sn-glycerol 3-phosphate in the cytosol. 1-hexadecanoyl-sn-glycerol 3-phosphate O-acyltransferase (n-C16:0) (EC 2.3.1.51), encoded by BVU_RS11350.
- H+ + Tetradecenoyl-ACP + 1-tetradec-7-enoyl-sn-glycerol 3-phosphate → ACP + 1,2-ditetradec-7-enoyl-sn-glycerol 3-phosphate in the cytosol. 1-tetradec-7-enoyl-sn-glycerol 3-phosphate O-acyltransferase (n-C14:1) (EC 2.3.1.51), encoded by BVU_RS11350.
- H+ + Octadecenoyl-ACP + 1-octadec-11-enoyl-sn-glycerol 3-phosphate → ACP + 1,2-dioctadec-11-enoyl-sn-glycerol 3-phosphate in the cytosol. 1-octadec-7-enoyl-sn-glycerol 3-phosphate O-acyltransferase (n-C18:1) (EC 2.3.1.51), encoded by BVU_RS11350.
- H2O + Glycerophosphoethanolamine → H+ + Glycerol-3-phosphate + Aminoethanol in the cytosol. sn-Glycero-3-phosphoethanolamine glycerophosphohydrolase (EC 3.1.4.2, 3.1.4.46), encoded by BVU_RS08700. KEGG R01470.
- H+ + Hexadecenoyl-ACP + 1-hexadec-9-enoyl-sn-glycerol 3-phosphate → ACP + 1,2-dihexadec-9-enoyl-sn-glycerol 3-phosphate in the cytosol. 1-hexadec-7-enoyl-sn-glycerol 3-phosphate O-acyltransferase (n-C16:1) (EC 2.3.1.51), encoded by BVU_RS11350.
- CTP + 1,2-dihexadec-9-enoyl-sn-glycerol 3-phosphate ⇌ PPi + H+ + CDP-1,2-dihexadec-9-enoylglycerol in the cytosol. CDP-diacylglycerol synthetase (n-C16:1) (EC 2.7.7.41), encoded by BVU_RS09720.
- L-Serine + CDP-1,2-dihexadec-9-enoylglycerol → CMP + 2 H+ + phosphatidylserine dihexadec-9-enoyl in the cytosol. Phosphatidylserine syntase (n-C16:1) (EC 2.7.8.8), encoded by BVU_RS09540.
- 2 H+ + phosphatidylserine dihexadec-9-enoyl ⇌ CO2 + phosphatidylethanolamine dihexadec-9enoyl in the cytosol. Phosphatidylserine decarboxylase (n-C16:1) (EC 4.1.1.65), encoded by BVU_RS09545.
- ATP + 1,2-Diacyl-sn-glycerol dihexadec-9-enoyl ⇌ ADP + 1,2-dihexadec-9-enoyl-sn-glycerol 3-phosphate in the cytosol. diacylglycerol kinase (n-C16:1) (EC 2.7.1.107), encoded by BVU_RS13890.